One subsystem of Brevundimonas-naejangsanensis (paromita98/RECONSTRUCTION-OF-GENOME-SCALE-METABOLIC-MODEL), a genome-scale metabolic model of Brevundimonas naejangsanensis: 3 reactions and 1 gene.

- S-Adenosyl-L-methionine + Demethylphylloquinone => H+ + S-Adenosyl-homocysteine + Vitamin K1 in the cytosol. rxn04674 (EC 2.1.1.163), encoded by NZ_CP032707_1_789288_788560.
- S-Adenosyl-L-methionine + 2-Demethylmenaquinol 8 => H+ + S-Adenosyl-homocysteine + Menaquinol 8 in the cytosol. S-adenosylmethione:2-demthylmenaquinole methyltransferase (menaquinone 8) (EC 2.1.1.163), encoded by NZ_CP032707_1_789288_788560.
- S-Adenosyl-L-methionine + 2-[(2E,6E,10E,14E,18E)-3,7,11,15,19,23-hexamethyltetracosa-2,6,10,14,18,22-hexaen-1-yl]naphthalene-1,4-diol => H+ + S-Adenosyl-homocysteine + Menaquinol6 in the cytosol. RXN-9220 (EC 2.1.1.163), encoded by NZ_CP032707_1_789288_788560.

Subsystem: menaquinol-4 biosynthesis I